SRR9220382.asm1 (Gibbons-Lab/2021_microbiome_course_data): Aromatic Compound degradation
Organism: an organism or community that the file does not name
5 reactions and 3 genes.
The model file names no subsystems; reactions are grouped by the subsystem or pathway that their identifiers have in BiGG, VMH, KEGG or MetaCyc, so a group may be only a fragment of its pathway.

- Benzyl alcohol + NAD+ <=> Benzaldehyde + H+ + NADH in the cytosol. Benzyl alcohol dehydrogenase (EC 1.1.1.1, 1.1.1.21, 1.1.1.90), encoded by k141_9_160.
- Benzaldehyde + H2O + NAD+ <=> Benzoate + 2 H+ + NADH in the cytosol. Benzaldehyde dehydrogenase (EC 1.2.1.28, 1.2.1.29), no gene assigned.
- Benzoate + 4 H+ + Succinyl-CoA <=> Benzoyl-CoA + Succinate in the cytosol. Succinyl:benzoate CoA transferase, no gene assigned.
- CoA + 4 H+ + O-Succinylbenzoyl-CoA <=> Benzoyl-CoA + Succinyl-CoA in the cytosol. Benzoylsuccinyl-CoA thiolase, no gene assigned.
- (Hydroxymethylphenyl)succinyl-CoA + NAD+ <=> H+ + NADH + O-Succinylbenzoyl-CoA in the cytosol. 2-[hydroxy(phenyl)methyl]-succinyl-CoA dehydrogenase, encoded by k141_19_175 and k141_7_11.

Genes: k141_9_160, k141_19_175, k141_7_11